A KEGG organism pathway
Organism: Cutibacterium acnes TypeIA2 P.acn33 (Prokaryotes > Bacteria > Actinomycetota > Cutibacterium)
Genes are placed on KEGG's reference pathway by orthology. The organism may not use every step.

## Reactions
  UDP-glucose => UDP-glucuronate. UDP-glucose + H2O + 2 NAD+ <=> UDP-glucuronate + 2 NADH + 2 H+ (R00286, EC 1.1.1.22). Catalysed by UDPglucose 6-dehydrogenase: TIA2EST2_02895.
  D-Glucose 1-phosphate => dTDP-glucose. dTTP + D-Glucose 1-phosphate <=> Diphosphate + dTDP-glucose (R02328, EC 2.7.7.24). Catalysed by glucose-1-phosphate thymidylyltransferase: TIA2EST2_11140.
  UDP-2-acetamido-3-amino-2,3-dideoxy-alpha-D-glucuronate => UDP-2,3-diacetamido-2,3-dideoxy-alpha-D-glucuronate. Acetyl-CoA + UDP-2-acetamido-3-amino-2,3-dideoxy-alpha-D-glucuronate <=> CoA + UDP-2,3-diacetamido-2,3-dideoxy-alpha-D-glucuronate (R10100, EC 2.3.1.201). Catalysed by UDP-2-acetamido-3-amino-2,3-dideoxy-glucuronate N-acetyltransferase: TIA2EST2_00675.
  UDP-N-acetyl-alpha-D-glucosamine <=> UDP-N-acetyl-D-mannosamine (R00420, EC 5.1.3.14). Catalysed by UDP-N-acetylglucosamine 2-epimerase (non-hydrolysing): TIA2EST2_00745.
  D-Mannose 1-phosphate <=> GDP-mannose. GTP + D-Mannose 1-phosphate <=> Diphosphate + GDP-mannose (R00885, EC 2.7.7.13). Catalysed by mannose-1-phosphate guanylyltransferase: TIA2EST2_08245.
  D-Glucose 1-phosphate <=> UDP-glucose. UTP + D-Glucose 1-phosphate <=> Diphosphate + UDP-glucose (R00289, EC 2.7.7.9). Catalysed by UTP--glucose-1-phosphate uridylyltransferase: TIA2EST2_02355.
  N-Acetyl-alpha-D-glucosamine 1-phosphate => UDP-N-acetyl-alpha-D-glucosamine. UTP + N-Acetyl-alpha-D-glucosamine 1-phosphate <=> Diphosphate + UDP-N-acetyl-alpha-D-glucosamine (R00416, EC 2.7.7.23). Catalysed by UDP-N-acetylglucosamine/UDP-N-acetylgalactosamine diphosphorylase: TIA2EST2_04510; bifunctional UDP-N-acetylglucosamine pyrophosphorylase / glucosamine-1-phosphate N-acetyltransferase: TIA2EST2_02570.

## Compounds on the reference map, across all species
UDP-glucose; UDP-N-acetyl-alpha-D-glucosamine; GDP-mannose; D-Glucose 1-phosphate; CMP-N-acetylneuraminate; UDP-glucuronate; D-Ribulose 5-phosphate; UDP-N-acetyl-D-galactosamine; N-Acetylneuraminate; D-Mannose 6-phosphate; GDP-L-fucose; CDP-glucose; D-Mannose 1-phosphate; N-Acetyl-D-mannosamine; dTDP-4-dehydro-beta-L-rhamnose; dTDP-glucose; Ferricytochrome b5; Ferrocytochrome b5; D-Arabinose 5-phosphate; UDP-N-acetyl-D-mannosamine; 3-Deoxy-D-manno-octulosonate; CDP-4-dehydro-6-deoxy-D-glucose; GDP-4-dehydro-6-deoxy-D-mannose; CDP-abequose; UDP-L-rhamnose; UDP-L-iduronate; GDP-6-deoxy-D-talose; GDP-6-deoxy-D-mannose; dTDP-6-deoxy-beta-L-talose; dTDP-L-rhamnose; N-Glycoloyl-neuraminate; CDP-3,6-dideoxy-D-glucose; CDP-3,6-dideoxy-D-mannose; CMP-N-glycoloylneuraminate; UDP-4-dehydro-6-deoxy-D-glucose; CMP-3-deoxy-D-manno-octulosonate; N-Acetyl-D-mannosamine 6-phosphate; dTDP-4-amino-4,6-dideoxy-D-glucose; CDP-4-dehydro-3,6-dideoxy-D-glucose; dTDP-4-amino-4,6-dideoxy-D-galactose; 3-Deoxy-D-manno-octulosonate 8-phosphate; N-Acetyl-alpha-D-glucosamine 1-phosphate; UDP-N-acetyl-2-amino-2-deoxy-D-glucuronate; UDP-2-acetamido-4-dehydro-2,6-dideoxyglucose; UDP-2-acetamido-4-amino-2,4,6-trideoxy-alpha-D-glucose; Sedoheptulose 7-phosphate; dTDP-4-acetamido-4,6-dideoxy-D-glucose; UDP-N-acetyl-D-mannosaminouronate; N-Acetylneuraminate 9-phosphate; ADP-D-glycero-beta-D-manno-heptose; ADP-L-glycero-beta-D-manno-heptose; dTDP-D-fucose; D-glycero-beta-D-manno-Heptose 7-phosphate; D-glycero-beta-D-manno-Heptose 1-phosphate; D-glycero-beta-D-manno-Heptose 1,7-bisphosphate; dTDP-4-oxo-6-deoxy-D-glucose; dTDP-3-oxo-6-deoxy-D-glucose; dTDP-3-amino-3,6-dideoxy-D-glucose; UDP-N-acetyl-D-galactosaminuronic acid; UDP-L-Ara4N; UDP-L-Ara4FN; UDP-L-Ara4O; Undecaprenyl phosphate alpha-L-Ara4FN; Undecaprenyl phosphate alpha-L-Ara4N; CDP-4-dehydro-3,6-dideoxy-D-glucose epimer; CDP-ascarylose; UDP-4-keto-rhamnose; UDP-2,3-diacetamido-2,3-dideoxy-alpha-D-glucuronate; UDP-2,3-diacetamido-2,3-dideoxy-alpha-D-mannuronate; UDP-2-acetamido-2,6-dideoxy-beta-L-arabino-hexos-4-ulose; D-glycero-alpha-D-manno-Heptose 7-phosphate; D-glycero-alpha-D-manno-Heptose 1,7-bisphosphate; D-glycero-alpha-D-manno-Heptose 1-phosphate; GDP-D-glycero-alpha-D-manno-heptose; dTDP-3-amino-3,6-dideoxy-alpha-D-galactopyranose; dTDP-3-dehydro-6-deoxy-alpha-D-galactopyranose; UDP-4-amino-4,6-dideoxy-N-acetyl-beta-L-altrosamine; UDP-2,4-bis(acetamido)-2,4,6-trideoxy-beta-L-altropyranose; 2,4-Bis(acetamido)-2,4,6-trideoxy-beta-L-altropyranose; Pseudaminic acid; CMP-pseudaminic acid; dTDP-3-acetamido-3,6-dideoxy-alpha-D-galactopyranose; UDP-N,N'-diacetylbacillosamine; UDP-2-acetamido-3-amino-2,3-dideoxy-alpha-D-glucuronate; UDP-2-acetamido-2-deoxy-alpha-D-ribo-hex-3-uluronate; dTDP-4-acetamido-4,6-dideoxy-alpha-D-galactose; N,N'-Diacetyllegionaminate; CMP-N,N'-diacetyllegionaminate; 2,4-Diacetamido-2,4,6-trideoxy-D-mannopyranose; GDP-4-dehydro-3,6-dideoxy-alpha-D-mannose; GDP-beta-L-colitose; GDP-4-amino-4,6-dideoxy-alpha-D-mannose; GDP-4-acetamido-4,6-dideoxy-alpha-D-mannose; dTDP-alpha-D-fucofuranose; UDP-2-acetamido-2,6-dideoxy-beta-L-talose; UDP-2-acetamido-2,6-dideoxy-beta-L-lyxo-4-hexulose; UDP-N-acetyl-beta-L-fucosamine; 3-Deoxy-D-glycero-D-galacto-non-2-ulopyranosonate; 3-Deoxy-D-glycero-D-galacto-non-2-ulopyranosonate 9-phosphate; CMP-3-deoxy-D-glycero-D-galacto-non-2-ulopyranosonate; UDP-2-acetamido-2-deoxy-alpha-D-galacturonamide; UDP-2,3-dideoxy-2-acetamido-3-acetamidino-alpha-D-mannuronic acid; UDP-2-acetamido-4-(D-alanylamino)-2,4,6-trideoxy-alpha-D-glucopyranose; UDP-2-acetamido-4-(D-alanylamino)-2,4,6-trideoxy-alpha-D-mannopyranose; 2-Acetamido-4-(D-alanylamino)-2,4,6-trideoxy-D-mannopyranose; 5-N-Acetyl-7-N-(D-alanyl)-legionaminic acid; CMP-5-N-acetyl-7-N-(D-alanyl)-legionaminic acid; UDP-2,4-diacetamido-2,4,6-trideoxy-beta-L-idose; UDP-2,4-diacetamido-2,4,6-trideoxy-beta-L-gulose; 2,4-Diacetamido-2,4,6-trideoxy-beta-L-gulose; 5,7-Diacetamido-3,5,7,9-tetradeoxy-L-glycero-D-galacto-non-2-ulosonic acid; CMP-5,7-diacetamido-3,5,7,9-tetradeoxy-L-glycero-D-galacto-non-2-ulosonic acid; dTDP-3-acetamido-3,6-dideoxy-alpha-D-glucose; UDP-2-acetamido-2,6-dideoxy-alpha-D-galactose; UDP-2-acetamido-2,6-dideoxy-alpha-D-glucose; UDP-2,6-dideoxy-2-acetamidino-beta-L-galactose; UDP-4-amino-4,6-dideoxy-N-acetyl-beta-L-idosamine; GDP-N-formyl-alpha-D-perosamine; UDP-2-acetamido-4-amino-2,4,6-trideoxy-D-galactose; UDP-2-acetamido-2-deoxy-L-altruronic acid; UDP-N-acetyl-alpha-D-xylosamine; UDP-yelosamine

Name of this pathway: O-Antigen nucleotide sugar biosynthesis - Cutibacterium acnes TypeIA2 P.acn33
KEGG pathway paz00541
Class: Metabolism > Glycan biosynthesis and metabolism

## Related pathways
  Pentose phosphate pathway; Fructose and mannose metabolism; Amino sugar and nucleotide sugar metabolism
